formaldehyde assimilation III (dihydroxyacetone cycle) in an organism or community that the file does not name
Subsystem of Mergem of  translated to metanetx (mergem v1.1.0) (natJimenez/eukaryo_methods), a genome-scale metabolic model of an organism or community that the file does not name. It holds 11 reactions and 89 genes.

1. fructose-bisphosphate aldolase (MNXR153517)
   β-D-fructose 1,6-bisphosphate <=> D-glyceraldehyde 3-phosphate + glycerone phosphate  (cytosol)
   Genes: gp_EGW__ONE____FIVE____TWO____THREE____ZERO______FOUR____SIX______ONE__ or gp_EGV__NINE____NINE____FOUR____TWO____EIGHT______FOUR____SIX______ONE__ or gp_EGW__ZERO____NINE____EIGHT____SIX____SEVEN______FOUR____SIX______ONE__ or gp_EGW__ZERO____ONE____FIVE____NINE____SEVEN______FOUR____SIX______ONE__ or gp_EGW__ONE____ONE____SEVEN____TWO____FIVE______FOUR____SIX______ONE__

2. transketolase (MNXR152016)
   D-glyceraldehyde 3-phosphate + D-sedoheptulose 7-phosphate <=> D-ribose 5-phosphate + D-xylulose 5-phosphate  (cytosol)
   Genes: gp_EGV__NINE____TWO____ZERO____SEVEN____SIX______FOUR____SIX______ONE__ or gp_EGW__ZERO____ZERO____SEVEN____ZERO____SIX______FOUR____SIX______ONE__ or gp_EGV__NINE____THREE____SEVEN____NINE____FIVE______FOUR____SIX______ONE__

3. transketolase (MNXR106812)
   D-erythrose 4-phosphate + D-xylulose 5-phosphate <=> β-D-fructofuranose 6-phosphate + D-glyceraldehyde 3-phosphate  (cytosol)
   Genes: gp_EGV__NINE____TWO____ZERO____SEVEN____SIX______FOUR____SIX______ONE__ or gp_EGW__ZERO____ZERO____SEVEN____ZERO____SIX______FOUR____SIX______ONE__ or gp_EGV__NINE____THREE____SEVEN____NINE____FIVE______FOUR____SIX______ONE__

4. glyceraldehyde-3-phosphate dehydrogenase (MNXR100040)
   D-glyceraldehyde 3-phosphate + phosphate + NAD+ <=> H+ + 3-phospho-D-glyceroyl-phosphate + NADH  (cytosol)
   Genes: gp_EGW__ZERO____THREE____EIGHT____NINE____SEVEN______FOUR____SIX______ONE__ or gp_EGV__NINE____THREE____SIX____FOUR____THREE______FOUR____SIX______ONE__ or gp_EGV__NINE____ONE____SEVEN____ZERO____ONE______FOUR____SIX______ONE__ or gp_EGV__NINE____ONE____EIGHT____NINE____FIVE______FOUR____SIX______ONE__ or gp_EGV__NINE____TWO____ONE____NINE____SIX______FOUR____SIX______ONE__ or gp_EGW__ZERO____ZERO____SEVEN____TWO____ZERO______FOUR____SIX______ONE__ or gp_EGW__ONE____ZERO____TWO____ZERO____FIVE______FOUR____SIX______ONE__ or gp_EGV__NINE____THREE____SIX____FIVE____NINE______FOUR____SIX______ONE__ or gp_EGW__ZERO____ZERO____THREE____ONE____ONE______FOUR____SIX______ONE__ or gp_EGW__ONE____ZERO____TWO____ZERO____EIGHT______FOUR____SIX______ONE__ or gp_EGV__NINE____EIGHT____THREE____SEVEN____NINE______FOUR____SIX______ONE__ or gp_EGV__NINE____FIVE____NINE____SEVEN____THREE______FOUR____SIX______ONE__ or gp_EGV__NINE____SIX____SEVEN____ONE____SEVEN______FOUR____SIX______ONE__ or gp_EGW__ONE____THREE____THREE____FIVE____FIVE______FOUR____SIX______ONE__ or gp_EGV__NINE____ONE____SEVEN____ZERO____SEVEN______FOUR____SIX______ONE__ or gp_EGV__NINE____THREE____FIVE____TWO____SIX______FOUR____SIX______ONE__ or gp_EGW__ONE____TWO____FOUR____SEVEN____NINE______FOUR____SIX______ONE__ or gp_EGW__ONE____THREE____TWO____EIGHT____FOUR______FOUR____SIX______ONE__ or gp_EGW__ZERO____EIGHT____FIVE____FOUR____FOUR______FOUR____SIX______ONE__ or gp_EGW__ONE____ZERO____TWO____SIX____SIX______FOUR____SIX______ONE__ or gp_EGV__NINE____FOUR____SIX____EIGHT____NINE______FOUR____SIX______ONE__ or gp_EGV__NINE____FOUR____FIVE____TWO____TWO______FOUR____SIX______ONE__ or gp_EGV__NINE____EIGHT____TWO____ONE____SIX______FOUR____SIX______ONE__ or gp_EGV__NINE____ONE____EIGHT____NINE____SIX______FOUR____SIX______ONE__ or gp_EGW__ZERO____SEVEN____ONE____EIGHT____ZERO______FOUR____SIX______ONE__ or gp_EGW__ZERO____SEVEN____SEVEN____TWO____ONE______FOUR____SIX______ONE__ or gp_EGW__ZERO____NINE____SIX____SEVEN____FIVE______FOUR____SIX______ONE__ or gp_EGV__NINE____SIX____NINE____NINE____FIVE______FOUR____SIX______ONE__ or gp_EGW__ZERO____THREE____SEVEN____ZERO____NINE______FOUR____SIX______ONE__ or gp_EGV__NINE____NINE____SIX____THREE____EIGHT______FOUR____SIX______ONE__ or gp_EGW__ZERO____EIGHT____EIGHT____FOUR____FIVE______FOUR____SIX______ONE__ or gp_EGW__ZERO____THREE____EIGHT____THREE____THREE______FOUR____SIX______ONE__ or gp_EGV__NINE____EIGHT____TWO____ONE____SEVEN______FOUR____SIX______ONE__ or gp_EGV__NINE____ONE____SEVEN____ZERO____ZERO______FOUR____SIX______ONE__ or gp_EGW__ZERO____FOUR____THREE____FOUR____SEVEN______FOUR____SIX______ONE__ or gp_EGV__NINE____SEVEN____FIVE____SEVEN____ZERO______FOUR____SIX______ONE__ or gp_EGW__ONE____ZERO____ZERO____EIGHT____SEVEN______FOUR____SIX______ONE__ or gp_EGW__ZERO____NINE____SEVEN____EIGHT____THREE______FOUR____SIX______ONE__ or gp_EGW__ZERO____ONE____FIVE____ZERO____THREE______FOUR____SIX______ONE__ or gp_EGW__ZERO____NINE____SEVEN____SEVEN____ZERO______FOUR____SIX______ONE__ or gp_EGW__ZERO____NINE____SEVEN____SEVEN____ONE______FOUR____SIX______ONE__ or gp_EGV__NINE____SIX____ZERO____SEVEN____THREE______FOUR____SIX______ONE__ or gp_EGW__ZERO____THREE____FIVE____SIX____FIVE______FOUR____SIX______ONE__ or gp_EGV__NINE____ONE____SEVEN____ZERO____SIX______FOUR____SIX______ONE__ or gp_EGV__NINE____SEVEN____FIVE____SIX____NINE______FOUR____SIX______ONE__ or gp_EGW__ZERO____ONE____FIVE____SIX____FIVE______FOUR____SIX______ONE__ or gp_EGV__NINE____SIX____SEVEN____NINE____TWO______FOUR____SIX______ONE__ or gp_EGW__ZERO____ONE____FOUR____ONE____EIGHT______FOUR____SIX______ONE__ or gp_EGW__ZERO____ZERO____FIVE____ZERO____THREE______FOUR____SIX______ONE__ or gp_EGV__NINE____FIVE____TWO____FOUR____ONE______FOUR____SIX______ONE__ or gp_EGV__NINE____THREE____ZERO____NINE____NINE______FOUR____SIX______ONE__ or gp_EGV__NINE____THREE____FIVE____TWO____SEVEN______FOUR____SIX______ONE__ or gp_EGW__ZERO____ZERO____ONE____FIVE____NINE______FOUR____SIX______ONE__ or gp_EGW__ZERO____ONE____EIGHT____ONE____FIVE______FOUR____SIX______ONE__ or gp_EGW__ONE____THREE____EIGHT____ZERO____FOUR______FOUR____SIX______ONE__ or gp_EGV__NINE____FOUR____FIVE____TWO____THREE______FOUR____SIX______ONE__ or gp_EGW__ZERO____SEVEN____SEVEN____THREE____SEVEN______FOUR____SIX______ONE__ or gp_EGV__NINE____THREE____FIVE____TWO____EIGHT______FOUR____SIX______ONE__ or gp_EGW__ZERO____FOUR____ONE____FOUR____SEVEN______FOUR____SIX______ONE__ or gp_EGV__NINE____TWO____SIX____ONE____THREE______FOUR____SIX______ONE__ or gp_EGV__NINE____EIGHT____FIVE____TWO____FOUR______FOUR____SIX______ONE__ or gp_EGV__NINE____EIGHT____THREE____EIGHT____ONE______FOUR____SIX______ONE__ or gp_EGV__NINE____NINE____SIX____SEVEN____EIGHT______FOUR____SIX______ONE__ or gp_EGW__ONE____ZERO____SEVEN____NINE____FIVE______FOUR____SIX______ONE__

5. phosphoglycerate kinase (MNXR102538)
   3-phospho-D-glycerate + ATP <=> 3-phospho-D-glyceroyl-phosphate + ADP  (cytosol)
   Genes: gp_EGW__ZERO____THREE____SEVEN____NINE____THREE______FOUR____SIX______ONE__ or gp_EGW__ZERO____ZERO____THREE____ONE____TWO______FOUR____SIX______ONE__ or gp_EGW__ZERO____THREE____SEVEN____NINE____TWO______FOUR____SIX______ONE__ or gp_EGW__ZERO____SEVEN____SIX____NINE____THREE______FOUR____SIX______ONE__ or gp_EGW__ZERO____FIVE____EIGHT____THREE____THREE______FOUR____SIX______ONE__

6. transaldolase (MNXR112107)
   D-sedoheptulose 7-phosphate + D-glyceraldehyde 3-phosphate <=> β-D-fructofuranose 6-phosphate + D-erythrose 4-phosphate  (cytosol)
   Genes: gp_EGW__ZERO____FIVE____FIVE____FOUR____THREE______FOUR____SIX______ONE__ or gp_EGW__ONE____TWO____EIGHT____EIGHT____TWO______FOUR____SIX______ONE__

7. triose-phosphate isomerase (MNXR146573)
   D-glyceraldehyde 3-phosphate <=> glycerone phosphate  (cytosol)
   Genes: gp_EGV__NINE____NINE____ZERO____ZERO____FOUR______FOUR____SIX______ONE__ or gp_EGW__ZERO____ZERO____ZERO____SIX____EIGHT______FOUR____SIX______ONE__ or gp_EGW__ZERO____FOUR____THREE____FIVE____FOUR______FOUR____SIX______ONE__ or gp_EGW__ZERO____FIVE____FIVE____SEVEN____FIVE______FOUR____SIX______ONE__

8. ribulose-phosphate 3-epimerase (MNXR104083)
   D-ribulose 5-phosphate <=> D-xylulose 5-phosphate  (cytosol)
   Genes: gp_EGV__NINE____ONE____NINE____FOUR____FOUR______FOUR____SIX______ONE__

9. ribose-5-phosphate isomerase A (MNXR146354)
   D-ribose 5-phosphate <=> D-ribulose 5-phosphate  (cytosol)
   Genes: gp_EGW__ZERO____THREE____SIX____FIVE____SEVEN______FOUR____SIX______ONE__ or gp_EGW__ONE____TWO____ZERO____ZERO____ONE______FOUR____SIX______ONE__

10. fructose-1,6-bisphosphatase (MNXR99465)
   β-D-fructose 1,6-bisphosphate + H2O => β-D-fructofuranose 6-phosphate + phosphate  (cytosol)
   Genes: gp_EGW__ONE____FOUR____SIX____ONE____SEVEN______FOUR____SIX______ONE__ or gp_EGW__ONE____FOUR____SIX____ONE____SIX______FOUR____SIX______ONE__

11. dihydroxyacetone kinase (MNXR97361)
   dihydroxyacetone + ATP => H+ + glycerone phosphate + ADP  (cytosol)
   Genes: gp_EGW__ONE____FOUR____FOUR____FOUR____FIVE______FOUR____SIX______ONE__

Genes: gp_EGV__NINE____TWO____ZERO____SEVEN____SIX______FOUR____SIX______ONE__, gp_EGW__ZERO____ZERO____SEVEN____ZERO____SIX______FOUR____SIX______ONE__, gp_EGV__NINE____THREE____SEVEN____NINE____FIVE______FOUR____SIX______ONE__, gp_EGW__ONE____FIVE____TWO____THREE____ZERO______FOUR____SIX______ONE__, gp_EGV__NINE____NINE____FOUR____TWO____EIGHT______FOUR____SIX______ONE__, gp_EGW__ZERO____NINE____EIGHT____SIX____SEVEN______FOUR____SIX______ONE__, gp_EGW__ZERO____ONE____FIVE____NINE____SEVEN______FOUR____SIX______ONE__, gp_EGW__ONE____ONE____SEVEN____TWO____FIVE______FOUR____SIX______ONE__, gp_EGW__ONE____FOUR____SIX____ONE____SEVEN______FOUR____SIX______ONE__, gp_EGW__ONE____FOUR____SIX____ONE____SIX______FOUR____SIX______ONE__, gp_EGW__ZERO____THREE____EIGHT____NINE____SEVEN______FOUR____SIX______ONE__, gp_EGV__NINE____THREE____SIX____FOUR____THREE______FOUR____SIX______ONE__, gp_EGV__NINE____ONE____SEVEN____ZERO____ONE______FOUR____SIX______ONE__, gp_EGV__NINE____ONE____EIGHT____NINE____FIVE______FOUR____SIX______ONE__, gp_EGV__NINE____TWO____ONE____NINE____SIX______FOUR____SIX______ONE__, gp_EGW__ZERO____ZERO____SEVEN____TWO____ZERO______FOUR____SIX______ONE__, gp_EGW__ONE____ZERO____TWO____ZERO____FIVE______FOUR____SIX______ONE__, gp_EGV__NINE____THREE____SIX____FIVE____NINE______FOUR____SIX______ONE__, gp_EGW__ZERO____ZERO____THREE____ONE____ONE______FOUR____SIX______ONE__, gp_EGW__ONE____ZERO____TWO____ZERO____EIGHT______FOUR____SIX______ONE__, gp_EGV__NINE____EIGHT____THREE____SEVEN____NINE______FOUR____SIX______ONE__, gp_EGV__NINE____FIVE____NINE____SEVEN____THREE______FOUR____SIX______ONE__, gp_EGV__NINE____SIX____SEVEN____ONE____SEVEN______FOUR____SIX______ONE__, gp_EGW__ONE____THREE____THREE____FIVE____FIVE______FOUR____SIX______ONE__, gp_EGV__NINE____ONE____SEVEN____ZERO____SEVEN______FOUR____SIX______ONE__, gp_EGV__NINE____THREE____FIVE____TWO____SIX______FOUR____SIX______ONE__, gp_EGW__ONE____TWO____FOUR____SEVEN____NINE______FOUR____SIX______ONE__, gp_EGW__ONE____THREE____TWO____EIGHT____FOUR______FOUR____SIX______ONE__, gp_EGW__ZERO____EIGHT____FIVE____FOUR____FOUR______FOUR____SIX______ONE__, gp_EGW__ONE____ZERO____TWO____SIX____SIX______FOUR____SIX______ONE__, gp_EGV__NINE____FOUR____SIX____EIGHT____NINE______FOUR____SIX______ONE__, gp_EGV__NINE____FOUR____FIVE____TWO____TWO______FOUR____SIX______ONE__, gp_EGV__NINE____EIGHT____TWO____ONE____SIX______FOUR____SIX______ONE__, gp_EGV__NINE____ONE____EIGHT____NINE____SIX______FOUR____SIX______ONE__, gp_EGW__ZERO____SEVEN____ONE____EIGHT____ZERO______FOUR____SIX______ONE__, gp_EGW__ZERO____SEVEN____SEVEN____TWO____ONE______FOUR____SIX______ONE__, gp_EGW__ZERO____NINE____SIX____SEVEN____FIVE______FOUR____SIX______ONE__, gp_EGV__NINE____SIX____NINE____NINE____FIVE______FOUR____SIX______ONE__, gp_EGW__ZERO____THREE____SEVEN____ZERO____NINE______FOUR____SIX______ONE__, gp_EGV__NINE____NINE____SIX____THREE____EIGHT______FOUR____SIX______ONE__, gp_EGW__ZERO____EIGHT____EIGHT____FOUR____FIVE______FOUR____SIX______ONE__, gp_EGW__ZERO____THREE____EIGHT____THREE____THREE______FOUR____SIX______ONE__, gp_EGV__NINE____EIGHT____TWO____ONE____SEVEN______FOUR____SIX______ONE__, gp_EGV__NINE____ONE____SEVEN____ZERO____ZERO______FOUR____SIX______ONE__, gp_EGW__ZERO____FOUR____THREE____FOUR____SEVEN______FOUR____SIX______ONE__, gp_EGV__NINE____SEVEN____FIVE____SEVEN____ZERO______FOUR____SIX______ONE__, gp_EGW__ONE____ZERO____ZERO____EIGHT____SEVEN______FOUR____SIX______ONE__, gp_EGW__ZERO____NINE____SEVEN____EIGHT____THREE______FOUR____SIX______ONE__, gp_EGW__ZERO____ONE____FIVE____ZERO____THREE______FOUR____SIX______ONE__, gp_EGW__ZERO____NINE____SEVEN____SEVEN____ZERO______FOUR____SIX______ONE__, gp_EGW__ZERO____NINE____SEVEN____SEVEN____ONE______FOUR____SIX______ONE__, gp_EGV__NINE____SIX____ZERO____SEVEN____THREE______FOUR____SIX______ONE__, gp_EGW__ZERO____THREE____FIVE____SIX____FIVE______FOUR____SIX______ONE__, gp_EGV__NINE____ONE____SEVEN____ZERO____SIX______FOUR____SIX______ONE__, gp_EGV__NINE____SEVEN____FIVE____SIX____NINE______FOUR____SIX______ONE__, gp_EGW__ZERO____ONE____FIVE____SIX____FIVE______FOUR____SIX______ONE__, gp_EGV__NINE____SIX____SEVEN____NINE____TWO______FOUR____SIX______ONE__, gp_EGW__ZERO____ONE____FOUR____ONE____EIGHT______FOUR____SIX______ONE__, gp_EGW__ZERO____ZERO____FIVE____ZERO____THREE______FOUR____SIX______ONE__, gp_EGV__NINE____FIVE____TWO____FOUR____ONE______FOUR____SIX______ONE__, gp_EGV__NINE____THREE____ZERO____NINE____NINE______FOUR____SIX______ONE__, gp_EGV__NINE____THREE____FIVE____TWO____SEVEN______FOUR____SIX______ONE__, gp_EGW__ZERO____ZERO____ONE____FIVE____NINE______FOUR____SIX______ONE__, gp_EGW__ZERO____ONE____EIGHT____ONE____FIVE______FOUR____SIX______ONE__, gp_EGW__ONE____THREE____EIGHT____ZERO____FOUR______FOUR____SIX______ONE__, gp_EGV__NINE____FOUR____FIVE____TWO____THREE______FOUR____SIX______ONE__, gp_EGW__ZERO____SEVEN____SEVEN____THREE____SEVEN______FOUR____SIX______ONE__, gp_EGV__NINE____THREE____FIVE____TWO____EIGHT______FOUR____SIX______ONE__, gp_EGW__ZERO____FOUR____ONE____FOUR____SEVEN______FOUR____SIX______ONE__, gp_EGV__NINE____TWO____SIX____ONE____THREE______FOUR____SIX______ONE__, gp_EGV__NINE____EIGHT____FIVE____TWO____FOUR______FOUR____SIX______ONE__, gp_EGV__NINE____EIGHT____THREE____EIGHT____ONE______FOUR____SIX______ONE__, gp_EGV__NINE____NINE____SIX____SEVEN____EIGHT______FOUR____SIX______ONE__, gp_EGW__ONE____ZERO____SEVEN____NINE____FIVE______FOUR____SIX______ONE__, gp_EGW__ONE____FOUR____FOUR____FOUR____FIVE______FOUR____SIX______ONE__, gp_EGW__ZERO____THREE____SEVEN____NINE____THREE______FOUR____SIX______ONE__, gp_EGW__ZERO____ZERO____THREE____ONE____TWO______FOUR____SIX______ONE__, gp_EGW__ZERO____THREE____SEVEN____NINE____TWO______FOUR____SIX______ONE__, gp_EGW__ZERO____SEVEN____SIX____NINE____THREE______FOUR____SIX______ONE__, gp_EGW__ZERO____FIVE____EIGHT____THREE____THREE______FOUR____SIX______ONE__, gp_EGW__ZERO____THREE____SIX____FIVE____SEVEN______FOUR____SIX______ONE__, gp_EGW__ONE____TWO____ZERO____ZERO____ONE______FOUR____SIX______ONE__, gp_EGV__NINE____ONE____NINE____FOUR____FOUR______FOUR____SIX______ONE__, gp_EGW__ZERO____FIVE____FIVE____FOUR____THREE______FOUR____SIX______ONE__, gp_EGW__ONE____TWO____EIGHT____EIGHT____TWO______FOUR____SIX______ONE__, gp_EGV__NINE____NINE____ZERO____ZERO____FOUR______FOUR____SIX______ONE__, gp_EGW__ZERO____ZERO____ZERO____SIX____EIGHT______FOUR____SIX______ONE__, gp_EGW__ZERO____FOUR____THREE____FIVE____FOUR______FOUR____SIX______ONE__, gp_EGW__ZERO____FIVE____FIVE____SEVEN____FIVE______FOUR____SIX______ONE__